Model Exported from COBRA Toolbox (emilpaulitz/PCM): lipid remodeling, cold stress (part 3 of 3)
Organism: an organism or community that the file does not name
306 reactions and 2 genes.

reaction | equation | compartment | EC | gene rule | PMID
phytyl ester synthase | [FA0705] CoA 16:3(7Z,10Z,13Z) [(7Z,10Z,13Z)-Hexadecatrienoyl-CoA] [chloroplastMembrane] + [GL0201] DG(18:1(9Z)/16:2(7Z,10Z)), prokaryotic [chloroplastMembrane] + 0.462339 prot_G00950 [chloroplast] => Coenzyme A [chloroplast] + [GL0301] TG(16:2(7Z,10Z)_16:3(7Z,10Z,13Z)_18:1(9Z)) [plastoglobuli] | several | 2.3.1.- | ATJea_3G35840 | -
phytyl ester synthase | [FA0705] CoA 16:3(7Z,10Z,13Z) [(7Z,10Z,13Z)-Hexadecatrienoyl-CoA] [chloroplastMembrane] + [GL0201] DG(18:2(9Z,12Z)/16:1(7Z)), prokaryotic [chloroplastMembrane] + 0.459449 prot_G00317 [chloroplast] => Coenzyme A [chloroplast] + [GL0301] TG(16:1(7Z)_16:3(7Z,10Z,13Z)_18:2(9Z,12Z)) [plastoglobuli] | several | 2.3.1.- | ATJea_1G51100 | -
phytyl ester synthase | [FA0705] CoA 16:3(7Z,10Z,13Z) [(7Z,10Z,13Z)-Hexadecatrienoyl-CoA] [chloroplastMembrane] + [GL0201] DG(18:2(9Z,12Z)/16:1(7Z)), prokaryotic [chloroplastMembrane] + 0.462339 prot_G00950 [chloroplast] => Coenzyme A [chloroplast] + [GL0301] TG(16:1(7Z)_16:3(7Z,10Z,13Z)_18:2(9Z,12Z)) [plastoglobuli] | several | 2.3.1.- | ATJea_3G35840 | -
phytyl ester synthase | [FA0705] CoA 16:3(7Z,10Z,13Z) [(7Z,10Z,13Z)-Hexadecatrienoyl-CoA] [chloroplastMembrane] + [GL0201] DG(18:2(9Z,12Z)/16:2(7Z,10Z)), prokaryotic [chloroplastMembrane] + 0.459449 prot_G00317 [chloroplast] => Coenzyme A [chloroplast] + [GL0301] TG(16:2(7Z,10Z)_16:3(7Z,10Z,13Z)_18:2(9Z,12Z)) [plastoglobuli] | several | 2.3.1.- | ATJea_1G51100 | -
phytyl ester synthase | [FA0705] CoA 16:3(7Z,10Z,13Z) [(7Z,10Z,13Z)-Hexadecatrienoyl-CoA] [chloroplastMembrane] + [GL0201] DG(18:2(9Z,12Z)/16:2(7Z,10Z)), prokaryotic [chloroplastMembrane] + 0.462339 prot_G00950 [chloroplast] => Coenzyme A [chloroplast] + [GL0301] TG(16:2(7Z,10Z)_16:3(7Z,10Z,13Z)_18:2(9Z,12Z)) [plastoglobuli] | several | 2.3.1.- | ATJea_3G35840 | -
phytyl ester synthase | [FA0706] 16:0-acp [Hexadecanoyl-[acyl-carrier-protein]] [chloroplast] + [GL0201] DG(16:2(7Z,10Z)/16:3(7Z,10Z,13Z)) [chloroplastMembrane] + 0.459449 prot_G00317 [chloroplast] => holo-[acyl-carrier-protein] [chloroplast] + [GL0301] TG(16:2(7Z,10Z)/16:3(7Z,10Z,13Z)/16:0) [plastoglobuli] | several | 2.3.1.- | ATJea_1G51100 | -
phytyl ester synthase | [FA0706] 16:0-acp [Hexadecanoyl-[acyl-carrier-protein]] [chloroplast] + [GL0201] DG(16:2(7Z,10Z)/16:3(7Z,10Z,13Z)) [chloroplastMembrane] + 0.462339 prot_G00950 [chloroplast] => holo-[acyl-carrier-protein] [chloroplast] + [GL0301] TG(16:2(7Z,10Z)/16:3(7Z,10Z,13Z)/16:0) [plastoglobuli] | several | 2.3.1.- | ATJea_3G35840 | -
phytyl ester synthase | [FA0705] CoA 16:3(7Z,10Z,13Z) [(7Z,10Z,13Z)-Hexadecatrienoyl-CoA] [chloroplastMembrane] + [GL0201] DG(18:2(9Z,12Z)/16:3(7Z,10Z,13Z)), prokaryotic [chloroplastMembrane] + 0.459449 prot_G00317 [chloroplast] => Coenzyme A [chloroplast] + [GL0301] TG(18:2(9Z,12Z)/16:3(7Z,10Z,13Z)/16:3(7Z,10Z,13Z)) [plastoglobuli] | several | 2.3.1.- | ATJea_1G51100 | -
phytyl ester synthase | [FA0705] CoA 16:3(7Z,10Z,13Z) [(7Z,10Z,13Z)-Hexadecatrienoyl-CoA] [chloroplastMembrane] + [GL0201] DG(18:2(9Z,12Z)/16:3(7Z,10Z,13Z)), prokaryotic [chloroplastMembrane] + 0.462339 prot_G00950 [chloroplast] => Coenzyme A [chloroplast] + [GL0301] TG(18:2(9Z,12Z)/16:3(7Z,10Z,13Z)/16:3(7Z,10Z,13Z)) [plastoglobuli] | several | 2.3.1.- | ATJea_3G35840 | -
phytyl ester synthase | [FA0705] CoA 16:3(7Z,10Z,13Z) [(7Z,10Z,13Z)-Hexadecatrienoyl-CoA] [chloroplastMembrane] + [GL0201] DG(18:3(9Z,12Z,15Z)/16:2(7Z,10Z)), prokaryotic [chloroplastMembrane] + 0.459449 prot_G00317 [chloroplast] => Coenzyme A [chloroplast] + [GL0301] TG(16:2(7Z,10Z)_16:3(7Z,10Z,13Z)_18:3(9Z,12Z,15Z)) [plastoglobuli] | several | 2.3.1.- | ATJea_1G51100 | -
phytyl ester synthase | [FA0705] CoA 16:3(7Z,10Z,13Z) [(7Z,10Z,13Z)-Hexadecatrienoyl-CoA] [chloroplastMembrane] + [GL0201] DG(18:3(9Z,12Z,15Z)/16:2(7Z,10Z)), prokaryotic [chloroplastMembrane] + 0.462339 prot_G00950 [chloroplast] => Coenzyme A [chloroplast] + [GL0301] TG(16:2(7Z,10Z)_16:3(7Z,10Z,13Z)_18:3(9Z,12Z,15Z)) [plastoglobuli] | several | 2.3.1.- | ATJea_3G35840 | -
phytyl ester synthase | [FA0705] CoA 16:3(7Z,10Z,13Z) [(7Z,10Z,13Z)-Hexadecatrienoyl-CoA] [chloroplastMembrane] + [GL0201] DG(18:3(9Z,12Z,15Z)/16:3(7Z,10Z,13Z)), prokaryotic [chloroplastMembrane] + 0.459449 prot_G00317 [chloroplast] => Coenzyme A [chloroplast] + [GL0301] TG(18:3(9Z,12Z,15Z)/16:3(7Z,10Z,13Z)/16:3(7Z,10Z,13Z)) [plastoglobuli] | several | 2.3.1.- | ATJea_1G51100 | -
phytyl ester synthase | [FA0705] CoA 16:3(7Z,10Z,13Z) [(7Z,10Z,13Z)-Hexadecatrienoyl-CoA] [chloroplastMembrane] + [GL0201] DG(18:3(9Z,12Z,15Z)/16:3(7Z,10Z,13Z)), prokaryotic [chloroplastMembrane] + 0.462339 prot_G00950 [chloroplast] => Coenzyme A [chloroplast] + [GL0301] TG(18:3(9Z,12Z,15Z)/16:3(7Z,10Z,13Z)/16:3(7Z,10Z,13Z)) [plastoglobuli] | several | 2.3.1.- | ATJea_3G35840 | -
phytyl ester synthase | [FA0705] CoA 16:3(7Z,10Z,13Z) [(7Z,10Z,13Z)-Hexadecatrienoyl-CoA] [chloroplastMembrane] + [GL0201] DG(18:1(9Z)_18:2(9Z,12Z)) [chloroplastMembrane] + 0.459449 prot_G00317 [chloroplast] => Coenzyme A [chloroplast] + [GL0301] TG(16:3(7Z,10Z,13Z)_18:1(9Z)_18:2(9Z,12Z)) [plastoglobuli] | several | 2.3.1.- | ATJea_1G51100 | -
phytyl ester synthase | [FA0705] CoA 16:3(7Z,10Z,13Z) [(7Z,10Z,13Z)-Hexadecatrienoyl-CoA] [chloroplastMembrane] + [GL0201] DG(18:1(9Z)_18:2(9Z,12Z)) [chloroplastMembrane] + 0.462339 prot_G00950 [chloroplast] => Coenzyme A [chloroplast] + [GL0301] TG(16:3(7Z,10Z,13Z)_18:1(9Z)_18:2(9Z,12Z)) [plastoglobuli] | several | 2.3.1.- | ATJea_3G35840 | -
phytyl ester synthase | [FA0705] CoA 16:3(7Z,10Z,13Z) [(7Z,10Z,13Z)-Hexadecatrienoyl-CoA] [chloroplastMembrane] + [GL0201] DG(18:2(9Z,12Z)/18:2(9Z,12Z)) [chloroplastMembrane] + 0.459449 prot_G00317 [chloroplast] => Coenzyme A [chloroplast] + [GL0301] TG(16:3(7Z,10Z,13Z)_18:2(9Z,12Z)_18:2(9Z,12Z)) [plastoglobuli] | several | 2.3.1.- | ATJea_1G51100 | -
phytyl ester synthase | [FA0705] CoA 16:3(7Z,10Z,13Z) [(7Z,10Z,13Z)-Hexadecatrienoyl-CoA] [chloroplastMembrane] + [GL0201] DG(18:2(9Z,12Z)/18:2(9Z,12Z)) [chloroplastMembrane] + 0.462339 prot_G00950 [chloroplast] => Coenzyme A [chloroplast] + [GL0301] TG(16:3(7Z,10Z,13Z)_18:2(9Z,12Z)_18:2(9Z,12Z)) [plastoglobuli] | several | 2.3.1.- | ATJea_3G35840 | -
phytyl ester synthase | [FA0706] 18:0-acp [Stearoyl-(acyl-carrier-protein)] [chloroplast] + [GL0201] DG(16:0/16:0) [chloroplastMembrane] + 0.459449 prot_G00317 [chloroplast] => holo-[acyl-carrier-protein] [chloroplast] + [GL0301] TG(16:0/16:0/18:0) [plastoglobuli] | several | 2.3.1.- | ATJea_1G51100 | -
phytyl ester synthase | [FA0706] 18:0-acp [Stearoyl-(acyl-carrier-protein)] [chloroplast] + [GL0201] DG(16:0/16:0) [chloroplastMembrane] + 0.462339 prot_G00950 [chloroplast] => holo-[acyl-carrier-protein] [chloroplast] + [GL0301] TG(16:0/16:0/18:0) [plastoglobuli] | several | 2.3.1.- | ATJea_3G35840 | -
phytyl ester synthase | [FA0706] 18:0-acp [Stearoyl-(acyl-carrier-protein)] [chloroplast] + [GL0201] DG(16:1(7Z)_16:0) [chloroplastMembrane] + 0.459449 prot_G00317 [chloroplast] => holo-[acyl-carrier-protein] [chloroplast] + [GL0301] TG(16:1(7Z)/16:0/18:0) [plastoglobuli] | several | 2.3.1.- | ATJea_1G51100 | -
phytyl ester synthase | [FA0706] 18:0-acp [Stearoyl-(acyl-carrier-protein)] [chloroplast] + [GL0201] DG(16:1(7Z)_16:0) [chloroplastMembrane] + 0.462339 prot_G00950 [chloroplast] => holo-[acyl-carrier-protein] [chloroplast] + [GL0301] TG(16:1(7Z)/16:0/18:0) [plastoglobuli] | several | 2.3.1.- | ATJea_3G35840 | -
phytyl ester synthase | [FA0706] 18:0-acp [Stearoyl-(acyl-carrier-protein)] [chloroplast] + [GL0201] DG(16:1(7Z)/16:1(7Z)) [chloroplastMembrane] + 0.459449 prot_G00317 [chloroplast] => holo-[acyl-carrier-protein] [chloroplast] + [GL0301] TG(16:1(7Z)/16:1(7Z)/18:0) [plastoglobuli] | several | 2.3.1.- | ATJea_1G51100 | -
phytyl ester synthase | [FA0706] 18:0-acp [Stearoyl-(acyl-carrier-protein)] [chloroplast] + [GL0201] DG(16:1(7Z)/16:1(7Z)) [chloroplastMembrane] + 0.462339 prot_G00950 [chloroplast] => holo-[acyl-carrier-protein] [chloroplast] + [GL0301] TG(16:1(7Z)/16:1(7Z)/18:0) [plastoglobuli] | several | 2.3.1.- | ATJea_3G35840 | -
phytyl ester synthase | [FA0706] 16:0-acp [Hexadecanoyl-[acyl-carrier-protein]] [chloroplast] + [GL0201] DG(18:1(9Z)/16:0), prokaryotic [chloroplastMembrane] + 0.459449 prot_G00317 [chloroplast] => holo-[acyl-carrier-protein] [chloroplast] + [GL0301] TG(16:0_16:0_18:1(9Z)) [plastoglobuli] | several | 2.3.1.- | ATJea_1G51100 | -
phytyl ester synthase | [FA0706] 16:0-acp [Hexadecanoyl-[acyl-carrier-protein]] [chloroplast] + [GL0201] DG(18:1(9Z)/16:0), prokaryotic [chloroplastMembrane] + 0.462339 prot_G00950 [chloroplast] => holo-[acyl-carrier-protein] [chloroplast] + [GL0301] TG(16:0_16:0_18:1(9Z)) [plastoglobuli] | several | 2.3.1.- | ATJea_3G35840 | -
phytyl ester synthase | [FA0706] 18:0-acp [Stearoyl-(acyl-carrier-protein)] [chloroplast] + [GL0201] DG(16:1(7Z)_16:2(7Z,10Z)) [chloroplastMembrane] + 0.459449 prot_G00317 [chloroplast] => holo-[acyl-carrier-protein] [chloroplast] + [GL0301] TG(16:1(7Z)/16:2(7Z,10Z)/18:0) [plastoglobuli] | several | 2.3.1.- | ATJea_1G51100 | -
phytyl ester synthase | [FA0706] 18:0-acp [Stearoyl-(acyl-carrier-protein)] [chloroplast] + [GL0201] DG(16:1(7Z)_16:2(7Z,10Z)) [chloroplastMembrane] + 0.462339 prot_G00950 [chloroplast] => holo-[acyl-carrier-protein] [chloroplast] + [GL0301] TG(16:1(7Z)/16:2(7Z,10Z)/18:0) [plastoglobuli] | several | 2.3.1.- | ATJea_3G35840 | -
phytyl ester synthase | [FA0706] 18:0-acp [Stearoyl-(acyl-carrier-protein)] [chloroplast] + [GL0201] DG(16:2(7Z,10Z)/16:2(7Z,10Z)) [chloroplastMembrane] + 0.459449 prot_G00317 [chloroplast] => holo-[acyl-carrier-protein] [chloroplast] + [GL0301] TG(16:2(7Z,10Z)/16:2(7Z,10Z)/18:0) [plastoglobuli] | several | 2.3.1.- | ATJea_1G51100 | -
phytyl ester synthase | [FA0706] 18:0-acp [Stearoyl-(acyl-carrier-protein)] [chloroplast] + [GL0201] DG(16:2(7Z,10Z)/16:2(7Z,10Z)) [chloroplastMembrane] + 0.462339 prot_G00950 [chloroplast] => holo-[acyl-carrier-protein] [chloroplast] + [GL0301] TG(16:2(7Z,10Z)/16:2(7Z,10Z)/18:0) [plastoglobuli] | several | 2.3.1.- | ATJea_3G35840 | -
phytyl ester synthase | [FA0706] 18:0-acp [Stearoyl-(acyl-carrier-protein)] [chloroplast] + [GL0201] DG(16:2(7Z,10Z)/16:3(7Z,10Z,13Z)) [chloroplastMembrane] + 0.459449 prot_G00317 [chloroplast] => holo-[acyl-carrier-protein] [chloroplast] + [GL0301] TG(16:2(7Z,10Z)/16:3(7Z,10Z,13Z)/18:0) [plastoglobuli] | several | 2.3.1.- | ATJea_1G51100 | -
phytyl ester synthase | [FA0706] 18:0-acp [Stearoyl-(acyl-carrier-protein)] [chloroplast] + [GL0201] DG(16:2(7Z,10Z)/16:3(7Z,10Z,13Z)) [chloroplastMembrane] + 0.462339 prot_G00950 [chloroplast] => holo-[acyl-carrier-protein] [chloroplast] + [GL0301] TG(16:2(7Z,10Z)/16:3(7Z,10Z,13Z)/18:0) [plastoglobuli] | several | 2.3.1.- | ATJea_3G35840 | -
phytyl ester synthase | [FA0706] 18:0-acp [Stearoyl-(acyl-carrier-protein)] [chloroplast] + [GL0201] DG(18:1(9Z)/16:0), prokaryotic [chloroplastMembrane] + 0.459449 prot_G00317 [chloroplast] => holo-[acyl-carrier-protein] [chloroplast] + [GL0301] TG(18:1(9Z)/16:0/18:0) [plastoglobuli] | several | 2.3.1.- | ATJea_1G51100 | -
phytyl ester synthase | [FA0706] 18:0-acp [Stearoyl-(acyl-carrier-protein)] [chloroplast] + [GL0201] DG(18:1(9Z)/16:0), prokaryotic [chloroplastMembrane] + 0.462339 prot_G00950 [chloroplast] => holo-[acyl-carrier-protein] [chloroplast] + [GL0301] TG(18:1(9Z)/16:0/18:0) [plastoglobuli] | several | 2.3.1.- | ATJea_3G35840 | -
phytyl ester synthase | [FA0706] 18:0-acp [Stearoyl-(acyl-carrier-protein)] [chloroplast] + [GL0201] DG(18:1(9Z)/16:1(7Z)), prokaryotic [chloroplastMembrane] + 0.459449 prot_G00317 [chloroplast] => holo-[acyl-carrier-protein] [chloroplast] + [GL0301] TG(18:1(9Z)/16:1(7Z)/18:0) [plastoglobuli] | several | 2.3.1.- | ATJea_1G51100 | -
phytyl ester synthase | [FA0706] 18:0-acp [Stearoyl-(acyl-carrier-protein)] [chloroplast] + [GL0201] DG(18:1(9Z)/16:1(7Z)), prokaryotic [chloroplastMembrane] + 0.462339 prot_G00950 [chloroplast] => holo-[acyl-carrier-protein] [chloroplast] + [GL0301] TG(18:1(9Z)/16:1(7Z)/18:0) [plastoglobuli] | several | 2.3.1.- | ATJea_3G35840 | -
phytyl ester synthase | [FA0706] 18:0-acp [Stearoyl-(acyl-carrier-protein)] [chloroplast] + [GL0201] DG(16:0/18:3(9Z,12Z,15Z)), eukaryotic [chloroplastMembrane] + 0.459449 prot_G00317 [chloroplast] => holo-[acyl-carrier-protein] [chloroplast] + [GL0301] TG(16:0/18:3(9Z,12Z,15Z)/18:0) [plastoglobuli] | several | 2.3.1.- | ATJea_1G51100 | -
phytyl ester synthase | [FA0706] 18:0-acp [Stearoyl-(acyl-carrier-protein)] [chloroplast] + [GL0201] DG(16:0/18:3(9Z,12Z,15Z)), eukaryotic [chloroplastMembrane] + 0.462339 prot_G00950 [chloroplast] => holo-[acyl-carrier-protein] [chloroplast] + [GL0301] TG(16:0/18:3(9Z,12Z,15Z)/18:0) [plastoglobuli] | several | 2.3.1.- | ATJea_3G35840 | -
phytyl ester synthase | [FA0706] 18:0-acp [Stearoyl-(acyl-carrier-protein)] [chloroplast] + [GL0201] DG(18:1(9Z)/16:2(7Z,10Z)), prokaryotic [chloroplastMembrane] + 0.459449 prot_G00317 [chloroplast] => holo-[acyl-carrier-protein] [chloroplast] + [GL0301] TG(18:1(9Z)/16:2(7Z,10Z)/18:0) [plastoglobuli] | several | 2.3.1.- | ATJea_1G51100 | -
phytyl ester synthase | [FA0706] 18:0-acp [Stearoyl-(acyl-carrier-protein)] [chloroplast] + [GL0201] DG(18:1(9Z)/16:2(7Z,10Z)), prokaryotic [chloroplastMembrane] + 0.462339 prot_G00950 [chloroplast] => holo-[acyl-carrier-protein] [chloroplast] + [GL0301] TG(18:1(9Z)/16:2(7Z,10Z)/18:0) [plastoglobuli] | several | 2.3.1.- | ATJea_3G35840 | -
phytyl ester synthase | [FA0706] 18:0-acp [Stearoyl-(acyl-carrier-protein)] [chloroplast] + [GL0201] DG(18:2(9Z,12Z)/16:1(7Z)), prokaryotic [chloroplastMembrane] + 0.459449 prot_G00317 [chloroplast] => holo-[acyl-carrier-protein] [chloroplast] + [GL0301] TG(18:2(9Z,12Z)/16:1(7Z)/18:0) [plastoglobuli] | several | 2.3.1.- | ATJea_1G51100 | -
phytyl ester synthase | [FA0706] 18:0-acp [Stearoyl-(acyl-carrier-protein)] [chloroplast] + [GL0201] DG(18:2(9Z,12Z)/16:1(7Z)), prokaryotic [chloroplastMembrane] + 0.462339 prot_G00950 [chloroplast] => holo-[acyl-carrier-protein] [chloroplast] + [GL0301] TG(18:2(9Z,12Z)/16:1(7Z)/18:0) [plastoglobuli] | several | 2.3.1.- | ATJea_3G35840 | -
phytyl ester synthase | [FA0706] 18:0-acp [Stearoyl-(acyl-carrier-protein)] [chloroplast] + [GL0201] DG(18:2(9Z,12Z)/16:2(7Z,10Z)), prokaryotic [chloroplastMembrane] + 0.459449 prot_G00317 [chloroplast] => holo-[acyl-carrier-protein] [chloroplast] + [GL0301] TG(18:2(9Z,12Z)/16:2(7Z,10Z)/18:0) [plastoglobuli] | several | 2.3.1.- | ATJea_1G51100 | -
phytyl ester synthase | [FA0706] 18:0-acp [Stearoyl-(acyl-carrier-protein)] [chloroplast] + [GL0201] DG(18:2(9Z,12Z)/16:2(7Z,10Z)), prokaryotic [chloroplastMembrane] + 0.462339 prot_G00950 [chloroplast] => holo-[acyl-carrier-protein] [chloroplast] + [GL0301] TG(18:2(9Z,12Z)/16:2(7Z,10Z)/18:0) [plastoglobuli] | several | 2.3.1.- | ATJea_3G35840 | -
phytyl ester synthase | [FA0706] 18:0-acp [Stearoyl-(acyl-carrier-protein)] [chloroplast] + [GL0201] DG(18:2(9Z,12Z)/16:3(7Z,10Z,13Z)), prokaryotic [chloroplastMembrane] + 0.459449 prot_G00317 [chloroplast] => holo-[acyl-carrier-protein] [chloroplast] + [GL0301] TG(18:2(9Z,12Z)/16:3(7Z,10Z,13Z)/18:0) [plastoglobuli] | several | 2.3.1.- | ATJea_1G51100 | -
phytyl ester synthase | [FA0706] 18:0-acp [Stearoyl-(acyl-carrier-protein)] [chloroplast] + [GL0201] DG(18:2(9Z,12Z)/16:3(7Z,10Z,13Z)), prokaryotic [chloroplastMembrane] + 0.462339 prot_G00950 [chloroplast] => holo-[acyl-carrier-protein] [chloroplast] + [GL0301] TG(18:2(9Z,12Z)/16:3(7Z,10Z,13Z)/18:0) [plastoglobuli] | several | 2.3.1.- | ATJea_3G35840 | -
phytyl ester synthase | [FA0706] 16:0-acp [Hexadecanoyl-[acyl-carrier-protein]] [chloroplast] + [GL0201] DG(18:1(9Z)/16:1(7Z)), prokaryotic [chloroplastMembrane] + 0.459449 prot_G00317 [chloroplast] => holo-[acyl-carrier-protein] [chloroplast] + [GL0301] TG(16:0_16:1(7Z)_18:1(9Z)) [plastoglobuli] | several | 2.3.1.- | ATJea_1G51100 | -
phytyl ester synthase | [FA0706] 16:0-acp [Hexadecanoyl-[acyl-carrier-protein]] [chloroplast] + [GL0201] DG(18:1(9Z)/16:1(7Z)), prokaryotic [chloroplastMembrane] + 0.462339 prot_G00950 [chloroplast] => holo-[acyl-carrier-protein] [chloroplast] + [GL0301] TG(16:0_16:1(7Z)_18:1(9Z)) [plastoglobuli] | several | 2.3.1.- | ATJea_3G35840 | -
phytyl ester synthase | [FA0706] 18:0-acp [Stearoyl-(acyl-carrier-protein)] [chloroplast] + [GL0201] DG(18:3(9Z,12Z,15Z)/16:2(7Z,10Z)), prokaryotic [chloroplastMembrane] + 0.459449 prot_G00317 [chloroplast] => holo-[acyl-carrier-protein] [chloroplast] + [GL0301] TG(18:3(9Z,12Z,15Z)/16:2(7Z,10Z)/18:0) [plastoglobuli] | several | 2.3.1.- | ATJea_1G51100 | -
phytyl ester synthase | [FA0706] 18:0-acp [Stearoyl-(acyl-carrier-protein)] [chloroplast] + [GL0201] DG(18:3(9Z,12Z,15Z)/16:2(7Z,10Z)), prokaryotic [chloroplastMembrane] + 0.462339 prot_G00950 [chloroplast] => holo-[acyl-carrier-protein] [chloroplast] + [GL0301] TG(18:3(9Z,12Z,15Z)/16:2(7Z,10Z)/18:0) [plastoglobuli] | several | 2.3.1.- | ATJea_3G35840 | -
phytyl ester synthase | [FA0706] 18:0-acp [Stearoyl-(acyl-carrier-protein)] [chloroplast] + [GL0201] DG(18:3(9Z,12Z,15Z)/16:3(7Z,10Z,13Z)), prokaryotic [chloroplastMembrane] + 0.459449 prot_G00317 [chloroplast] => holo-[acyl-carrier-protein] [chloroplast] + [GL0301] TG(18:3(9Z,12Z,15Z)/16:3(7Z,10Z,13Z)/18:0) [plastoglobuli] | several | 2.3.1.- | ATJea_1G51100 | -
phytyl ester synthase | [FA0706] 18:0-acp [Stearoyl-(acyl-carrier-protein)] [chloroplast] + [GL0201] DG(18:3(9Z,12Z,15Z)/16:3(7Z,10Z,13Z)), prokaryotic [chloroplastMembrane] + 0.462339 prot_G00950 [chloroplast] => holo-[acyl-carrier-protein] [chloroplast] + [GL0301] TG(18:3(9Z,12Z,15Z)/16:3(7Z,10Z,13Z)/18:0) [plastoglobuli] | several | 2.3.1.- | ATJea_3G35840 | -
phytyl ester synthase | [FA0706] 18:0-acp [Stearoyl-(acyl-carrier-protein)] [chloroplast] + [GL0201] DG(18:1(9Z)_18:2(9Z,12Z)) [chloroplastMembrane] + 0.459449 prot_G00317 [chloroplast] => holo-[acyl-carrier-protein] [chloroplast] + [GL0301] TG(18:1(9Z)/18:2(9Z,12Z)/18:0) [plastoglobuli] | several | 2.3.1.- | ATJea_1G51100 | -
phytyl ester synthase | [FA0706] 18:0-acp [Stearoyl-(acyl-carrier-protein)] [chloroplast] + [GL0201] DG(18:1(9Z)_18:2(9Z,12Z)) [chloroplastMembrane] + 0.462339 prot_G00950 [chloroplast] => holo-[acyl-carrier-protein] [chloroplast] + [GL0301] TG(18:1(9Z)/18:2(9Z,12Z)/18:0) [plastoglobuli] | several | 2.3.1.- | ATJea_3G35840 | -
phytyl ester synthase | [FA0706] 18:0-acp [Stearoyl-(acyl-carrier-protein)] [chloroplast] + [GL0201] DG(18:2(9Z,12Z)/18:2(9Z,12Z)) [chloroplastMembrane] + 0.459449 prot_G00317 [chloroplast] => holo-[acyl-carrier-protein] [chloroplast] + [GL0301] TG(18:2(9Z,12Z)/18:2(9Z,12Z)/18:0) [plastoglobuli] | several | 2.3.1.- | ATJea_1G51100 | -
phytyl ester synthase | [FA0706] 18:0-acp [Stearoyl-(acyl-carrier-protein)] [chloroplast] + [GL0201] DG(18:2(9Z,12Z)/18:2(9Z,12Z)) [chloroplastMembrane] + 0.462339 prot_G00950 [chloroplast] => holo-[acyl-carrier-protein] [chloroplast] + [GL0301] TG(18:2(9Z,12Z)/18:2(9Z,12Z)/18:0) [plastoglobuli] | several | 2.3.1.- | ATJea_3G35840 | -
phytyl ester synthase | [FA0706] 18:1(9Z)-acp [Oleoyl-(acyl-carrier-protein)] [chloroplast] + [GL0201] DG(16:0/16:0) [chloroplastMembrane] + 0.459449 prot_G00317 [chloroplast] => holo-[acyl-carrier-protein] [chloroplast] + [GL0301] TG(16:0_16:0_18:1(9Z)) [plastoglobuli] | several | 2.3.1.- | ATJea_1G51100 | -
phytyl ester synthase | [FA0706] 18:1(9Z)-acp [Oleoyl-(acyl-carrier-protein)] [chloroplast] + [GL0201] DG(16:0/16:0) [chloroplastMembrane] + 0.462339 prot_G00950 [chloroplast] => holo-[acyl-carrier-protein] [chloroplast] + [GL0301] TG(16:0_16:0_18:1(9Z)) [plastoglobuli] | several | 2.3.1.- | ATJea_3G35840 | -
phytyl ester synthase | [FA0706] 18:1(9Z)-acp [Oleoyl-(acyl-carrier-protein)] [chloroplast] + [GL0201] DG(16:1(7Z)_16:0) [chloroplastMembrane] + 0.459449 prot_G00317 [chloroplast] => holo-[acyl-carrier-protein] [chloroplast] + [GL0301] TG(16:0_16:1(7Z)_18:1(9Z)) [plastoglobuli] | several | 2.3.1.- | ATJea_1G51100 | -
phytyl ester synthase | [FA0706] 18:1(9Z)-acp [Oleoyl-(acyl-carrier-protein)] [chloroplast] + [GL0201] DG(16:1(7Z)_16:0) [chloroplastMembrane] + 0.462339 prot_G00950 [chloroplast] => holo-[acyl-carrier-protein] [chloroplast] + [GL0301] TG(16:0_16:1(7Z)_18:1(9Z)) [plastoglobuli] | several | 2.3.1.- | ATJea_3G35840 | -
phytyl ester synthase | [FA0706] 18:1(9Z)-acp [Oleoyl-(acyl-carrier-protein)] [chloroplast] + [GL0201] DG(16:1(7Z)/16:1(7Z)) [chloroplastMembrane] + 0.459449 prot_G00317 [chloroplast] => holo-[acyl-carrier-protein] [chloroplast] + [GL0301] TG(16:1(7Z)_16:1(7Z)_18:1(9Z)) [plastoglobuli] | several | 2.3.1.- | ATJea_1G51100 | -
phytyl ester synthase | [FA0706] 18:1(9Z)-acp [Oleoyl-(acyl-carrier-protein)] [chloroplast] + [GL0201] DG(16:1(7Z)/16:1(7Z)) [chloroplastMembrane] + 0.462339 prot_G00950 [chloroplast] => holo-[acyl-carrier-protein] [chloroplast] + [GL0301] TG(16:1(7Z)_16:1(7Z)_18:1(9Z)) [plastoglobuli] | several | 2.3.1.- | ATJea_3G35840 | -
phytyl ester synthase | [FA0706] 18:1(9Z)-acp [Oleoyl-(acyl-carrier-protein)] [chloroplast] + [GL0201] DG(16:1(7Z)_16:2(7Z,10Z)) [chloroplastMembrane] + 0.459449 prot_G00317 [chloroplast] => holo-[acyl-carrier-protein] [chloroplast] + [GL0301] TG(16:1(7Z)_16:2(7Z,10Z)_18:1(9Z)) [plastoglobuli] | several | 2.3.1.- | ATJea_1G51100 | -
phytyl ester synthase | [FA0706] 18:1(9Z)-acp [Oleoyl-(acyl-carrier-protein)] [chloroplast] + [GL0201] DG(16:1(7Z)_16:2(7Z,10Z)) [chloroplastMembrane] + 0.462339 prot_G00950 [chloroplast] => holo-[acyl-carrier-protein] [chloroplast] + [GL0301] TG(16:1(7Z)_16:2(7Z,10Z)_18:1(9Z)) [plastoglobuli] | several | 2.3.1.- | ATJea_3G35840 | -
phytyl ester synthase | [FA0706] 16:0-acp [Hexadecanoyl-[acyl-carrier-protein]] [chloroplast] + [GL0201] DG(16:0/18:3(9Z,12Z,15Z)), eukaryotic [chloroplastMembrane] + 0.459449 prot_G00317 [chloroplast] => holo-[acyl-carrier-protein] [chloroplast] + [GL0301] TG(16:0_16:0_18:3(9Z,12Z,15Z)) [plastoglobuli] | several | 2.3.1.- | ATJea_1G51100 | -
phytyl ester synthase | [FA0706] 16:0-acp [Hexadecanoyl-[acyl-carrier-protein]] [chloroplast] + [GL0201] DG(16:0/18:3(9Z,12Z,15Z)), eukaryotic [chloroplastMembrane] + 0.462339 prot_G00950 [chloroplast] => holo-[acyl-carrier-protein] [chloroplast] + [GL0301] TG(16:0_16:0_18:3(9Z,12Z,15Z)) [plastoglobuli] | several | 2.3.1.- | ATJea_3G35840 | -
galactolipid galactosyltransferase | [GL0501] MGDG(16:2(7Z,10Z)/16:2(7Z,10Z)) [chloroplastMembrane] + [GL0501] MGDG(18:2(9Z,12Z)_18:3(9Z,12Z,15Z)) [chloroplastMembrane] + 0.448082 prot_standard [chloroplast] => [GL0201] DG(18:2(9Z,12Z)_18:3(9Z,12Z,15Z)) [chloroplastMembrane] + [GL0501] DGDG(16:2(7Z,10Z)/16:2(7Z,10Z)) [chloroplastMembrane] | several | 2.4.1.184 | - | -
phytyl ester synthase | [FA0706] 18:1(9Z)-acp [Oleoyl-(acyl-carrier-protein)] [chloroplast] + [GL0201] DG(18:2(9Z,12Z)_18:3(9Z,12Z,15Z)) [chloroplastMembrane] + 0.459449 prot_G00317 [chloroplast] => holo-[acyl-carrier-protein] [chloroplast] + [GL0301] TG(18:1(9Z)_18:2(9Z,12Z)_18:3(9Z,12Z,15Z)) [plastoglobuli] | several | 2.3.1.- | ATJea_1G51100 | -
phytyl ester synthase | [FA0706] 18:1(9Z)-acp [Oleoyl-(acyl-carrier-protein)] [chloroplast] + [GL0201] DG(18:2(9Z,12Z)_18:3(9Z,12Z,15Z)) [chloroplastMembrane] + 0.462339 prot_G00950 [chloroplast] => holo-[acyl-carrier-protein] [chloroplast] + [GL0301] TG(18:1(9Z)_18:2(9Z,12Z)_18:3(9Z,12Z,15Z)) [plastoglobuli] | several | 2.3.1.- | ATJea_3G35840 | -
phytyl ester synthase | [FA0705] CoA 18:2(9Z,12Z) [Linoleoyl-CoA] [chloroplastMembrane] + [GL0201] DG(18:2(9Z,12Z)_18:3(9Z,12Z,15Z)) [chloroplastMembrane] + 0.459449 prot_G00317 [chloroplast] => Coenzyme A [chloroplast] + [GL0301] TG(18:2(9Z,12Z)_18:2(9Z,12Z)_18:3(9Z,12Z,15Z)) [plastoglobuli] | several | 2.3.1.- | ATJea_1G51100 | -
phytyl ester synthase | [FA0705] CoA 18:2(9Z,12Z) [Linoleoyl-CoA] [chloroplastMembrane] + [GL0201] DG(18:2(9Z,12Z)_18:3(9Z,12Z,15Z)) [chloroplastMembrane] + 0.462339 prot_G00950 [chloroplast] => Coenzyme A [chloroplast] + [GL0301] TG(18:2(9Z,12Z)_18:2(9Z,12Z)_18:3(9Z,12Z,15Z)) [plastoglobuli] | several | 2.3.1.- | ATJea_3G35840 | -
phytyl ester synthase | [FA0705] CoA 18:3(9Z,12Z,15Z) [Linolenoyl-CoA] [chloroplastMembrane] + [GL0201] DG(18:2(9Z,12Z)_18:3(9Z,12Z,15Z)) [chloroplastMembrane] + 0.459449 prot_G00317 [chloroplast] => Coenzyme A [chloroplast] + [GL0301] TG(18:2(9Z,12Z)_18:3(9Z,12Z,15Z)_18:3(9Z,12Z,15Z)) [plastoglobuli] | several | 2.3.1.- | ATJea_1G51100 | -
phytyl ester synthase | [FA0705] CoA 18:3(9Z,12Z,15Z) [Linolenoyl-CoA] [chloroplastMembrane] + [GL0201] DG(18:2(9Z,12Z)_18:3(9Z,12Z,15Z)) [chloroplastMembrane] + 0.462339 prot_G00950 [chloroplast] => Coenzyme A [chloroplast] + [GL0301] TG(18:2(9Z,12Z)_18:3(9Z,12Z,15Z)_18:3(9Z,12Z,15Z)) [plastoglobuli] | several | 2.3.1.- | ATJea_3G35840 | -
phytyl ester synthase | [FA0706] 16:0-acp [Hexadecanoyl-[acyl-carrier-protein]] [chloroplast] + [GL0201] DG(18:2(9Z,12Z)_18:3(9Z,12Z,15Z)) [chloroplastMembrane] + 0.459449 prot_G00317 [chloroplast] => holo-[acyl-carrier-protein] [chloroplast] + [GL0301] TG(16:0_18:2(9Z,12Z)_18:3(9Z,12Z,15Z)) [plastoglobuli] | several | 2.3.1.- | ATJea_1G51100 | -
phytyl ester synthase | [FA0706] 16:0-acp [Hexadecanoyl-[acyl-carrier-protein]] [chloroplast] + [GL0201] DG(18:2(9Z,12Z)_18:3(9Z,12Z,15Z)) [chloroplastMembrane] + 0.462339 prot_G00950 [chloroplast] => holo-[acyl-carrier-protein] [chloroplast] + [GL0301] TG(16:0_18:2(9Z,12Z)_18:3(9Z,12Z,15Z)) [plastoglobuli] | several | 2.3.1.- | ATJea_3G35840 | -
phytyl ester synthase | [FA0705] CoA 16:1(7Z) [cis-hexadec-7-enoyl-CoA] [chloroplastMembrane] + [GL0201] DG(18:2(9Z,12Z)_18:3(9Z,12Z,15Z)) [chloroplastMembrane] + 0.459449 prot_G00317 [chloroplast] => Coenzyme A [chloroplast] + [GL0301] TG(16:1(7Z)_18:2(9Z,12Z)_18:3(9Z,12Z,15Z)) [plastoglobuli] | several | 2.3.1.- | ATJea_1G51100 | -
phytyl ester synthase | [FA0705] CoA 16:1(7Z) [cis-hexadec-7-enoyl-CoA] [chloroplastMembrane] + [GL0201] DG(18:2(9Z,12Z)_18:3(9Z,12Z,15Z)) [chloroplastMembrane] + 0.462339 prot_G00950 [chloroplast] => Coenzyme A [chloroplast] + [GL0301] TG(16:1(7Z)_18:2(9Z,12Z)_18:3(9Z,12Z,15Z)) [plastoglobuli] | several | 2.3.1.- | ATJea_3G35840 | -
phytyl ester synthase | [FA0705] CoA 16:2(7Z,10Z) [(7Z,10Z)-Hexadecadienoyl-CoA] [chloroplastMembrane] + [GL0201] DG(18:2(9Z,12Z)_18:3(9Z,12Z,15Z)) [chloroplastMembrane] + 0.459449 prot_G00317 [chloroplast] => Coenzyme A [chloroplast] + [GL0301] TG(16:2(7Z,10Z)_18:2(9Z,12Z)_18:3(9Z,12Z,15Z)) [plastoglobuli] | several | 2.3.1.- | ATJea_1G51100 | -
phytyl ester synthase | [FA0705] CoA 16:2(7Z,10Z) [(7Z,10Z)-Hexadecadienoyl-CoA] [chloroplastMembrane] + [GL0201] DG(18:2(9Z,12Z)_18:3(9Z,12Z,15Z)) [chloroplastMembrane] + 0.462339 prot_G00950 [chloroplast] => Coenzyme A [chloroplast] + [GL0301] TG(16:2(7Z,10Z)_18:2(9Z,12Z)_18:3(9Z,12Z,15Z)) [plastoglobuli] | several | 2.3.1.- | ATJea_3G35840 | -
phytyl ester synthase | [FA0705] CoA 16:3(7Z,10Z,13Z) [(7Z,10Z,13Z)-Hexadecatrienoyl-CoA] [chloroplastMembrane] + [GL0201] DG(18:2(9Z,12Z)_18:3(9Z,12Z,15Z)) [chloroplastMembrane] + 0.459449 prot_G00317 [chloroplast] => Coenzyme A [chloroplast] + [GL0301] TG(16:3(7Z,10Z,13Z)_18:2(9Z,12Z)_18:3(9Z,12Z,15Z)) [plastoglobuli] | several | 2.3.1.- | ATJea_1G51100 | -
phytyl ester synthase | [FA0705] CoA 16:3(7Z,10Z,13Z) [(7Z,10Z,13Z)-Hexadecatrienoyl-CoA] [chloroplastMembrane] + [GL0201] DG(18:2(9Z,12Z)_18:3(9Z,12Z,15Z)) [chloroplastMembrane] + 0.462339 prot_G00950 [chloroplast] => Coenzyme A [chloroplast] + [GL0301] TG(16:3(7Z,10Z,13Z)_18:2(9Z,12Z)_18:3(9Z,12Z,15Z)) [plastoglobuli] | several | 2.3.1.- | ATJea_3G35840 | -
phytyl ester synthase | [FA0706] 18:0-acp [Stearoyl-(acyl-carrier-protein)] [chloroplast] + [GL0201] DG(18:2(9Z,12Z)_18:3(9Z,12Z,15Z)) [chloroplastMembrane] + 0.459449 prot_G00317 [chloroplast] => holo-[acyl-carrier-protein] [chloroplast] + [GL0301] TG(18:2(9Z,12Z)/18:3(9Z,12Z,15Z)/18:0) [plastoglobuli] | several | 2.3.1.- | ATJea_1G51100 | -
phytyl ester synthase | [FA0706] 18:0-acp [Stearoyl-(acyl-carrier-protein)] [chloroplast] + [GL0201] DG(18:2(9Z,12Z)_18:3(9Z,12Z,15Z)) [chloroplastMembrane] + 0.462339 prot_G00950 [chloroplast] => holo-[acyl-carrier-protein] [chloroplast] + [GL0301] TG(18:2(9Z,12Z)/18:3(9Z,12Z,15Z)/18:0) [plastoglobuli] | several | 2.3.1.- | ATJea_3G35840 | -
galactolipid galactosyltransferase | [GL0501] MGDG(18:3(9Z,12Z,15Z)/18:3(9Z,12Z,15Z)) [chloroplastMembrane] + [GL0501] MGDG(16:0/18:2(9Z,12Z)), eukaryotic [chloroplastMembrane] + 0.448082 prot_standard [chloroplast] => [GL0201] DG(18:3(9Z,12Z,15Z)/18:3(9Z,12Z,15Z)) [chloroplastMembrane] + [GL0501] DGDG(16:0/18:2(9Z,12Z)), eukaryotic [chloroplastMembrane] | several | 2.4.1.184 | - | -
phytyl ester synthase | [FA0706] 18:1(9Z)-acp [Oleoyl-(acyl-carrier-protein)] [chloroplast] + [GL0201] DG(18:3(9Z,12Z,15Z)/18:3(9Z,12Z,15Z)) [chloroplastMembrane] + 0.459449 prot_G00317 [chloroplast] => holo-[acyl-carrier-protein] [chloroplast] + [GL0301] TG(18:3(9Z,12Z,15Z)/18:3(9Z,12Z,15Z)/18:1(9Z)) [plastoglobuli] | several | 2.3.1.- | ATJea_1G51100 | -
phytyl ester synthase | [FA0706] 18:1(9Z)-acp [Oleoyl-(acyl-carrier-protein)] [chloroplast] + [GL0201] DG(18:3(9Z,12Z,15Z)/18:3(9Z,12Z,15Z)) [chloroplastMembrane] + 0.462339 prot_G00950 [chloroplast] => holo-[acyl-carrier-protein] [chloroplast] + [GL0301] TG(18:3(9Z,12Z,15Z)/18:3(9Z,12Z,15Z)/18:1(9Z)) [plastoglobuli] | several | 2.3.1.- | ATJea_3G35840 | -
phytyl ester synthase | [FA0705] CoA 18:2(9Z,12Z) [Linoleoyl-CoA] [chloroplastMembrane] + [GL0201] DG(18:3(9Z,12Z,15Z)/18:3(9Z,12Z,15Z)) [chloroplastMembrane] + 0.459449 prot_G00317 [chloroplast] => Coenzyme A [chloroplast] + [GL0301] TG(18:2(9Z,12Z)_18:3(9Z,12Z,15Z)_18:3(9Z,12Z,15Z)) [plastoglobuli] | several | 2.3.1.- | ATJea_1G51100 | -
phytyl ester synthase | [FA0705] CoA 18:2(9Z,12Z) [Linoleoyl-CoA] [chloroplastMembrane] + [GL0201] DG(18:3(9Z,12Z,15Z)/18:3(9Z,12Z,15Z)) [chloroplastMembrane] + 0.462339 prot_G00950 [chloroplast] => Coenzyme A [chloroplast] + [GL0301] TG(18:2(9Z,12Z)_18:3(9Z,12Z,15Z)_18:3(9Z,12Z,15Z)) [plastoglobuli] | several | 2.3.1.- | ATJea_3G35840 | -
phytyl ester synthase | [FA0705] CoA 18:3(9Z,12Z,15Z) [Linolenoyl-CoA] [chloroplastMembrane] + [GL0201] DG(18:3(9Z,12Z,15Z)/18:3(9Z,12Z,15Z)) [chloroplastMembrane] + 0.459449 prot_G00317 [chloroplast] => Coenzyme A [chloroplast] + [GL0301] TG(18:3(9Z,12Z,15Z)/18:3(9Z,12Z,15Z)/18:3(9Z,12Z,15Z)) [plastoglobuli] | several | 2.3.1.- | ATJea_1G51100 | -
phytyl ester synthase | [FA0705] CoA 18:3(9Z,12Z,15Z) [Linolenoyl-CoA] [chloroplastMembrane] + [GL0201] DG(18:3(9Z,12Z,15Z)/18:3(9Z,12Z,15Z)) [chloroplastMembrane] + 0.462339 prot_G00950 [chloroplast] => Coenzyme A [chloroplast] + [GL0301] TG(18:3(9Z,12Z,15Z)/18:3(9Z,12Z,15Z)/18:3(9Z,12Z,15Z)) [plastoglobuli] | several | 2.3.1.- | ATJea_3G35840 | -
phytyl ester synthase | [FA0706] 16:0-acp [Hexadecanoyl-[acyl-carrier-protein]] [chloroplast] + [GL0201] DG(18:3(9Z,12Z,15Z)/18:3(9Z,12Z,15Z)) [chloroplastMembrane] + 0.459449 prot_G00317 [chloroplast] => holo-[acyl-carrier-protein] [chloroplast] + [GL0301] TG(16:0_18:3(9Z,12Z,15Z)_18:3(9Z,12Z,15Z)) [plastoglobuli] | several | 2.3.1.- | ATJea_1G51100 | -
phytyl ester synthase | [FA0706] 16:0-acp [Hexadecanoyl-[acyl-carrier-protein]] [chloroplast] + [GL0201] DG(18:3(9Z,12Z,15Z)/18:3(9Z,12Z,15Z)) [chloroplastMembrane] + 0.462339 prot_G00950 [chloroplast] => holo-[acyl-carrier-protein] [chloroplast] + [GL0301] TG(16:0_18:3(9Z,12Z,15Z)_18:3(9Z,12Z,15Z)) [plastoglobuli] | several | 2.3.1.- | ATJea_3G35840 | -
phytyl ester synthase | [FA0705] CoA 16:1(7Z) [cis-hexadec-7-enoyl-CoA] [chloroplastMembrane] + [GL0201] DG(18:3(9Z,12Z,15Z)/18:3(9Z,12Z,15Z)) [chloroplastMembrane] + 0.459449 prot_G00317 [chloroplast] => Coenzyme A [chloroplast] + [GL0301] TG(18:3(9Z,12Z,15Z)/18:3(9Z,12Z,15Z)/16:1(7Z)) [plastoglobuli] | several | 2.3.1.- | ATJea_1G51100 | -
phytyl ester synthase | [FA0705] CoA 16:1(7Z) [cis-hexadec-7-enoyl-CoA] [chloroplastMembrane] + [GL0201] DG(18:3(9Z,12Z,15Z)/18:3(9Z,12Z,15Z)) [chloroplastMembrane] + 0.462339 prot_G00950 [chloroplast] => Coenzyme A [chloroplast] + [GL0301] TG(18:3(9Z,12Z,15Z)/18:3(9Z,12Z,15Z)/16:1(7Z)) [plastoglobuli] | several | 2.3.1.- | ATJea_3G35840 | -
phytyl ester synthase | [FA0705] CoA 16:2(7Z,10Z) [(7Z,10Z)-Hexadecadienoyl-CoA] [chloroplastMembrane] + [GL0201] DG(18:3(9Z,12Z,15Z)/18:3(9Z,12Z,15Z)) [chloroplastMembrane] + 0.459449 prot_G00317 [chloroplast] => Coenzyme A [chloroplast] + [GL0301] TG(16:2(7Z,10Z)_18:3(9Z,12Z,15Z)_18:3(9Z,12Z,15Z)) [plastoglobuli] | several | 2.3.1.- | ATJea_1G51100 | -
phytyl ester synthase | [FA0705] CoA 16:2(7Z,10Z) [(7Z,10Z)-Hexadecadienoyl-CoA] [chloroplastMembrane] + [GL0201] DG(18:3(9Z,12Z,15Z)/18:3(9Z,12Z,15Z)) [chloroplastMembrane] + 0.462339 prot_G00950 [chloroplast] => Coenzyme A [chloroplast] + [GL0301] TG(16:2(7Z,10Z)_18:3(9Z,12Z,15Z)_18:3(9Z,12Z,15Z)) [plastoglobuli] | several | 2.3.1.- | ATJea_3G35840 | -
phytyl ester synthase | [FA0705] CoA 16:3(7Z,10Z,13Z) [(7Z,10Z,13Z)-Hexadecatrienoyl-CoA] [chloroplastMembrane] + [GL0201] DG(18:3(9Z,12Z,15Z)/18:3(9Z,12Z,15Z)) [chloroplastMembrane] + 0.459449 prot_G00317 [chloroplast] => Coenzyme A [chloroplast] + [GL0301] TG(16:3(7Z,10Z,13Z)_18:3(9Z,12Z,15Z)_18:3(9Z,12Z,15Z)) [plastoglobuli] | several | 2.3.1.- | ATJea_1G51100 | -
phytyl ester synthase | [FA0705] CoA 16:3(7Z,10Z,13Z) [(7Z,10Z,13Z)-Hexadecatrienoyl-CoA] [chloroplastMembrane] + [GL0201] DG(18:3(9Z,12Z,15Z)/18:3(9Z,12Z,15Z)) [chloroplastMembrane] + 0.462339 prot_G00950 [chloroplast] => Coenzyme A [chloroplast] + [GL0301] TG(16:3(7Z,10Z,13Z)_18:3(9Z,12Z,15Z)_18:3(9Z,12Z,15Z)) [plastoglobuli] | several | 2.3.1.- | ATJea_3G35840 | -
phytyl ester synthase | [FA0706] 18:0-acp [Stearoyl-(acyl-carrier-protein)] [chloroplast] + [GL0201] DG(18:3(9Z,12Z,15Z)/18:3(9Z,12Z,15Z)) [chloroplastMembrane] + 0.459449 prot_G00317 [chloroplast] => holo-[acyl-carrier-protein] [chloroplast] + [GL0301] TG(18:3(9Z,12Z,15Z)/18:3(9Z,12Z,15Z)/18:0) [plastoglobuli] | several | 2.3.1.- | ATJea_1G51100 | -
phytyl ester synthase | [FA0706] 18:0-acp [Stearoyl-(acyl-carrier-protein)] [chloroplast] + [GL0201] DG(18:3(9Z,12Z,15Z)/18:3(9Z,12Z,15Z)) [chloroplastMembrane] + 0.462339 prot_G00950 [chloroplast] => holo-[acyl-carrier-protein] [chloroplast] + [GL0301] TG(18:3(9Z,12Z,15Z)/18:3(9Z,12Z,15Z)/18:0) [plastoglobuli] | several | 2.3.1.- | ATJea_3G35840 | -